Cardiolipin Biosynthesis CL(8:0/19:0/19:0/i-19:0) (SMP0245231)

Organism: Homo sapiens
Category: Metabolite Pathway / Metabolic

Summary
Cardiolipin (CL) is an important component of the inner mitochondrial membrane where it constitutes about 20% of the total lipid composition. It is essential for the optimal function of numerous enzymes that are involved in mitochondrial energy metabolism (Wikipedia). Cardiolipin biosynthesis occurs mainly in the mitochondria, but there also exists an alternative synthesis route for CDP-diacylglycerol that takes place in the endoplasmic reticulum. This second route may supplement this pathway. All membrane-localized enzymes are coloured dark green in the image. First, dihydroxyacetone phosphate (or glycerone phosphate) from glycolysis is used by the cytosolic enzyme glycerol-3-phosphate dehydrogenase [NAD(+)] to synthesize sn-glycerol 3-phosphate. Second, the mitochondrial outer membrane enzyme glycerol-3-phosphate acyltransferase esterifies an acyl-group to the sn-1 position of sn-glycerol 3-phosphate to form 1-acyl-sn-glycerol 3-phosphate (lysophosphatidic acid or LPA). Third, the enzyme 1-acyl-sn-glycerol-3-phosphate acyltransferase converts LPA into phosphatidic acid (PA or 1,2-diacyl-sn-glycerol 3-phosphate) by esterifying an acyl-group to the sn-2 position of the glycerol backbone. PA is then transferred to the inner mitochondrial membrane to continue cardiolipin synthesis. Fourth, magnesium-dependent phosphatidate cytidylyltransferase catalyzes the conversion of PA into CDP-diacylglycerol. Fifth, CDP-diacylglycerol--glycerol-3-phosphate 3-phosphatidyltransferase synthesizes phosphatidylglycerophosphate (PGP). Sixth, phosphatidylglycerophosphatase and protein-tyrosine phosphatase dephosphorylates PGP to form phosphatidylglycerol (PG). Last, cardiolipin synthase catalyzes the synthesis of cardiolipin by transferring a phosphatidyl group from a second CDP-diacylglycerol to PG. It requires a divalent metal cation cofactor.

Reactions among these elements
1. Dihydroxyacetone phosphate + NADH => Glycerol 3-phosphate + NAD; catalyst: Glycerol-3-phosphate dehydrogenase [NAD(+)], cytoplasmic (GPD1)
2. Octanoyl-CoA + Glycerol 3-phosphate => Coenzyme A + LysoPA(8:0/0:0); catalyst: Glycerol-3-phosphate acyltransferase (GPAM)
3. LysoPA(8:0/0:0) + Nonadecanoyl-CoA => Coenzyme A + PA(8:0/19:0); catalyst: 1-Acyl-sn-glycerol-3-phosphate acyltransferase epsilon

Proteins
Glycerol-3-phosphate dehydrogenase [NAD(+)], cytoplasmic (GPD1, P21695); 1-Acyl-sn-glycerol-3-phosphate acyltransferase epsilon (AGPAT5, Q9NUQ2); Phosphatidate cytidylyltransferase 2 (CDS2, O95674); CDP-diacylglycerol--glycerol-3-phosphate 3-phosphatidyltransferase, mitochondrial (PGS1, Q32NB8); Phosphatidylglycerophosphatase and protein-tyrosine phosphatase 1 (PTPMT1, Q8WUK0); Cardiolipin synthase (CRLS1, Q9UJA2); Glycerol-3-phosphate acyltransferase

Genes in the diagram
GPAM

Metabolites
Coenzyme A; Cytidine monophosphate; Cytidine triphosphate; Dihydroxyacetone phosphate; Glycerol 3-phosphate; Hydrogen Ion; LysoPA(8:0/0:0); NAD; NADH; Nonadecanoyl-CoA; Octanoyl-CoA; PA(8:0/19:0); PG(16:0/16:0); Phosphate; Pyrophosphate; Water

References
PMID 16678169, PMID 21173190, PMID 22409430, PMID 18238778, PMID 24549054, PMID 7772607, PMID 14702039, PMID 17974005